Biosynthesis of steroids in Acinetobacter baumannii strain 400667.7
Subsystem of iCN718 strain model 400667.7, a genome-scale metabolic model of Acinetobacter baumannii strain 400667.7. It holds 10 reactions and 7 genes.

- Glyceraldehyde 3-phosphate + H+ + Pyruvate → CO2 + 1-deoxy-D-xylulose 5-phosphate in the cytosol. 1-deoxy-D-xylulose 5-phosphate synthase (EC 2.2.1.7), encoded by ABAYE0381.
- 1-deoxy-D-xylulose 5-phosphate + H+ + NADPH → 2-C-methyl-D-erythritol 4-phosphate + NADP+ in the cytosol. 1-deoxy-D-xylulose reductoisomerase (EC 1.1.1.267), encoded by ABAYE1581.
- 2-C-methyl-D-erythritol 4-phosphate + CTP C9H12N3O14P3 + H+ → 4-(cytidine 5'-diphospho)-2-C-methyl-D-erythritol + Diphosphate in the cytosol. 2-C-methyl-D-erythritol 4-phosphate cytidylyltransferase (EC 2.7.7.60), encoded by ABAYE1672.
- 2-phospho-4-(cytidine 5'-diphospho)-2-C-methyl-D-erythritol → 2-C-methyl-D-erythritol 2,4-cyclodiphosphate + CMP C9H12N3O8P in the cytosol. 2-C-methyl-D-erythritol 2,4-cyclodiphosphate synthase (EC 4.6.1.12), encoded by ABAYE1569.
- 2-C-methyl-D-erythritol 2,4-cyclodiphosphate + NADH → 1-hydroxy-2-methyl-2-(E)-butenyl 4-diphosphate + H2O + NAD+ in the cytosol. 2C-methyl-D-erythritol 2,4 cyclodiphosphate dehydratase, encoded by ABAYE3263.
- 1-hydroxy-2-methyl-2-(E)-butenyl 4-diphosphate + H+ + NADH → H2O + Isopentenyl diphosphate + NAD+ in the cytosol. 1-hydroxy-2-methyl-2-(E)-butenyl 4-diphosphate reductase (ipdp) (EC 1.17.1.2), encoded by ABAYE0313.
- Dimethylallyl diphosphate + Isopentenyl diphosphate → Geranyl diphosphate + Diphosphate in the cytosol. Dimethylallyltranstransferase (EC 2.5.1.1), encoded by ABAYE0722.
- Geranyl diphosphate + Isopentenyl diphosphate → Farnesyl diphosphate + Diphosphate in the cytosol. Geranyltranstransferase (EC 2.5.1.10), encoded by ABAYE0722.
- Geranylgeranyl diphosphate C20H33O7P2 + Isopentenyl diphosphate → All trans Pentaprenyl diphosphate C25H41O7P2 + Diphosphate in the cytosol. Geranylgeranyltranstransferase (EC 2.5.1.81), no gene assigned.
- All trans Hexaprenyl diphosphate C30H49O7P2 + Isopentenyl diphosphate → All-trans-Heptaprenyl diphosphate + Diphosphate in the cytosol. Trans-hexaprenyltranstransferase (EC 2.5.1.-), no gene assigned.